One subsystem of Results_151006_Aerobic_0.25_iMM904_NADcorrected_1127_FTHFLm_Rintala_Aerobic_g_m_n_c (tlawrence3/Tasmanian-Devil), a genome-scale metabolic model of Saccharomyces cerevisiae S288C: 4 reactions and 3 genes.
The model file names no subsystems; reactions are grouped by the subsystem or pathway that their identifiers have in BiGG, VMH, KEGG or MetaCyc, so a group may be only a fragment of its pathway.

1. N acetyl g glutamyl phosphate reductase  irreversible  mitochondrial, EC 1.2.1.38
   N Acetyl L glutamyl 5 phosphate => N Acetyl L glutamate 5 semialdehyde  (mitochondrion)
   Genes: ARG56 [YER069W]

2. Arginase, EC 3.5.3.1
   L_Arginine => Ornithine + Urea  (cytosol)
   Genes: CAR1 [YPL111W]

3. HCO3 equilibration reaction, EC 4.2.1.1
   CO2 <=> Bicarbonate  (mitochondrion)

4. Spermine synthase, EC 2.5.1.16, 2.5.1.22
   S_Adenosylmethioninamine + Spermidine => 5_Methylthioadenosine + Spermine  (cytosol)
   Genes: SPE4 [YLR146C]

Subsystem: Urea cycle/amino group metabolism